A KEGG organism pathway
Organism: Brucella abortus bv. 6 870 (Prokaryotes > Bacteria > Alphaproteobacteria > Brucella)
Genes are placed on KEGG's reference pathway by orthology. The organism may not use every step.

Reactions:
Ubiquinone + NADH + H+ => Ubiquinol + NAD+. Ubiquinone + NADH + H+ + 4 H+ <=> Ubiquinol + NAD+ + 4 H+ (R11945, EC 7.1.1.2). Catalysed by NADH-quinone oxidoreductase subunit A: DO74_1070; NADH-quinone oxidoreductase subunit B: DO74_1069; NADH-quinone oxidoreductase subunit C: nqo5 (DO74_1068).

Name of this pathway: Oxidative phosphorylation - Brucella abortus bv. 6 870
KEGG pathway babr00190
Class: Metabolism > Energy metabolism

Modules complete in this genome:
Cytochrome c oxidase, cbb3-type (M00156)
Cytochrome bd ubiquinol oxidase (M00153)
NADH:quinone oxidoreductase, prokaryotes (M00144)
Succinate dehydrogenase, prokaryotes (M00149)
Cytochrome bc1 complex respiratory unit (M00151)
Cytochrome c oxidase, prokaryotes (M00155)
Cytochrome o ubiquinol oxidase (M00417)
F-type ATPase, prokaryotes and chloroplasts (M00157)
